AGORA2 Escherichia coli 95 0941: Folate metabolism
Organism: Escherichia coli 95 0941
29 reactions and 33 genes.

- chorismate + L-glutamine -> 4-amino-4-deoxychorismate + L-glutamate in the cytosol. 4-amino-4-deoxychorismate synthase (EC 2.6.1.85), encoded by 869674.3.3089_22.peg or 869674.3.84_21.peg.
- 4-amino-4-deoxychorismate -> 4-Aminobenzoate + H+ + Pyruvate in the cytosol. 4-aminobenzoate synthase (EC 4.1.3.38), encoded by 869674.3.2369.peg.
- 2-Amino-4-hydroxy-6-hydroxymethyl-7,8-dihydropteridine + 4-Aminobenzoate -> Dihydropteroate + H2O in the cytosol. dihydropteroate synthase (EC 2.5.1.15), encoded by (EC950941_RS0122485 or WP_000764731.1) or WP_000445253.1.
- ATP + Dihydropteroate + L-glutamate -> ADP + 7,8-Dihydrofolate + H+ + phosphate in the cytosol. dihydrofolate synthase (EC 6.3.2.12), encoded by 869674.3.3595_11_19.peg.
- 7,8-Dihydrofolate + NADP+ <-> Folate + NADPH in the cytosol. dihydrofolate reductase (EC 1.5.1.3), encoded by EC950941_RS0114480 or (EC950941_RS0106340 or WP_000624375.1).
- 7,8-Dihydrofolate + H+ + NADPH <-> NADP+ + 5,6,7,8-Tetrahydrofolate in the cytosol. Dihydrofolate Reductase (EC 1.5.1.3), encoded by 869674.3.1230_12.peg.
- 5-formyltetrahydrofolate(2-) + L-glutamate <-> H+ + N-Formyl-L-glutamate + 5,6,7,8-Tetrahydrofolate in the cytosol. 5-Formyltetrahydrofolate:L-glutamate N-formiminotransferase, encoded by EC950941_RS0100275 or WP_000004454.1.
- ATP + L-glutamate + 5,6,7,8-Tetrahydrofolate -> ADP + H+ + phosphate + Tetrahydrofolyl-[Glu](2) in the cytosol. TetrahydrofolateL-glutamate gamma-ligase (ADP-forming) (EC 6.3.2.17), encoded by 869674.3.3595_11_19.peg.
- 5-Formiminotetrahydrofolate + L-glutamate <-> N-Formimidoyl-L-glutamate + H+ + 5,6,7,8-Tetrahydrofolate in the cytosol. Glutamate formiminotransferase (EC 2.1.2.5) @ Glutamate formyltransferase, encoded by WP_000004454.1 or EC950941_RS0100275.
- Glycine + NAD+ + 5,6,7,8-Tetrahydrofolate -> CO2 + 5,10-Methylenetetrahydrofolate + NADH + Ammonium in the cytosol. Glycine Cleavage System (EC 2.1.2.10), encoded by WP_000173474.1 or EC950941_RS0118895 or WP_001028614.1.
- 5-Methyltetrahydrofolate + NADP+ <-> 2 H+ + 5,10-Methylenetetrahydrofolate + NADPH in the cytosol. methylenetetrahydrofolate reductase NADPH2 (EC 1.5.1.20), encoded by EC950941_RS0103745 or WP_000007523.1.
- 5,10-Methylenetetrahydrofolate + NADP+ <-> 5,10-Methenyltetrahydrofolate + NADPH in the cytosol. Methylenetetrahydrofolate Dehydrogenase (NADP) (EC 1.5.1.5), encoded by EC950941_RS0109015 and EC950941_RS0109015.
- 5-formyltetrahydrofolate(2-) + H+ <-> H2O + 5,10-Methenyltetrahydrofolate in the cytosol. aminomethyltransferase, encoded by EC950941_RS0118895 or WP_001028614.1 or WP_000173474.1.
- H2O + 5,10-Methenyltetrahydrofolate <-> 10-Formyltetrahydrofolate + H+ in the cytosol. Methenyltetrahydrofolate Cyclohydrolase (EC 3.5.4.9), encoded by EC950941_RS0109015 and EC950941_RS0109015.
- 10-Formyltetrahydrofolate + ATP + 4 L-glutamate -> 10-formyltetrahydrofolate-[Glu](5) + ADP + 3 H2O + H+ + phosphate in the cytosol. Folylpolyglutamate Synthetase (10Fthf) (EC 6.3.2.17), encoded by EC950941_RS0118060 and EC950941_RS0118060.
- 10-Formyltetrahydrofolate + H2O -> Formate + H+ + 5,6,7,8-Tetrahydrofolate in the cytosol. formyltetrahydrofolate deformylase (EC 3.5.1.10), encoded by WP_000555849.1 or EC950941_RS0112590.
- N2-Formyl-N1-(5-phospho-D-ribosyl)glycinamide + 2 H+ + 5,6,7,8-Tetrahydrofolate <-> N1-(5-Phospho-D-ribosyl)glycinamide + H2O + 5,10-Methenyltetrahydrofolate in the cytosol. rxn03005, encoded by WP_000173474.1 or WP_001028614.1 or EC950941_RS0118895.
- 2-Amino-4-hydroxy-6-hydroxymethyl-7,8-dihydropteridine diphosphate + 4-Aminobenzoate -> Dihydropteroate + Diphosphate in the cytosol. dihydropteroate synthase (EC 2.5.1.15), encoded by 869674.3.4474.peg.
- 7,8-dihydroneopterin 3-triphosphate(4-) + 3 H2O -> Dihydroneopterin + 2 H+ + 3 phosphate in the cytosol. alkaline phosphatase (Dihydroneopterin) (EC 3.1.3.1), encoded by WP_001297128.1 or EC950941_RS0108305.
- Dihydroneopterin -> 2-Amino-4-hydroxy-6-hydroxymethyl-7,8-dihydropteridine + glycolaldehyde in the cytosol. dihydroneopterin aldolase (EC 4.1.2.25), encoded by 869674.3.4348_7.peg.
- 2-Amino-4-hydroxy-6-hydroxymethyl-7,8-dihydropteridine + ATP -> 2-Amino-4-hydroxy-6-hydroxymethyl-7,8-dihydropteridine diphosphate + AMP + H+ in the cytosol. 2-amino-4-hydroxy-6-hydroxymethyldihydropteridine diphosphokinase (EC 2.7.6.3), encoded by 869674.3.1324.peg.
- meso-2,6-Diaminoheptanedioate + H2O + NADP+ <-> H+ + L-2-Amino-6-oxopimelate + NADPH + Ammonium in the cytosol. Meso-diaminopimelate D-dehydrogenase (EC 1.4.1.16), encoded by 869674.3.4080.peg.
- 7,8-dihydroneopterin 3-triphosphate(4-) + H2O -> Dihydroneopterin monophosphate + H+ + Diphosphate in the cytosol. Dihydroneopterin triphosphate pyrophosphatase (EC 3.6.1.-), no gene assigned.
- Dihydroneopterin monophosphate + H2O -> Dihydroneopterin + phosphate in the cytosol. Dihydroneopterin monophosphate dephosphorylase (EC 3.6.1.-), no gene assigned.
- 5-formyltetrahydrofolate(2-) + ATP -> ADP + 5,10-Methenyltetrahydrofolate + phosphate in the cytosol. 5-Formethyltetrahydrofolate Cyclo-Ligase (EC 6.3.3.2), encoded by EC950941_RS0121015 or WP_000192748.1.
- GTP + H2O -> Formamidopyrimidine nucleoside triphosphate in the cytosol. GTP 7, 8-8, 9-Dihydrolase (EC 3.5.4.16), encoded by EC950941_RS0117300 or (EC950941_RS0102170 or WP_001065694.1).
- Formamidopyrimidine nucleoside triphosphate + H2O -> 2,5-Diaminopyrimidine nucleoside triphosphate + Formate + H+ in the cytosol. Formamidopyrimidine Nucleoside Triphosphate 7, 8-8, 9-Dihydrolase (EC 3.5.4.16), encoded by EC950941_RS0117300 or (EC950941_RS0102170 or WP_001065694.1).
- 2,5-Diaminopyrimidine nucleoside triphosphate -> 2,5-Diamino-6-(5-triphosphoryl-3,4-trihydroxy-2-oxopentyl)- amino-4-oxopyrimidine in the cytosol. GTP 7, 8-8, 9-Dihydrolase (EC 3.5.4.16), encoded by EC950941_RS0117300 or (WP_001065694.1 or EC950941_RS0102170).
- 7,8-dihydroneopterin 3-triphosphate(4-) + H2O -> 2,5-Diamino-6-(5-triphosphoryl-3,4-trihydroxy-2-oxopentyl)- amino-4-oxopyrimidine in the cytosol. 2-Amino-4-Hydroxy-6- (Erythro-1, 2, 3-Trihydroxypropyl) Dihydropteridine Triphosphate 7, 8-8, 9-Dihydrolase (EC 3.5.4.16), encoded by EC950941_RS0117300 or (EC950941_RS0102170 or WP_001065694.1).